One subsystem of L_lactis_3A (DriesClose/Validation-PaRMMoSaHN), a genome-scale metabolic model of an organism or community that the file does not name: 5 reactions and 4 genes.

1. L-Phenylalanine:2-oxoglutarate aminotransferase, EC 2.6.1.1, 2.6.1.57, 2.6.1.27
   2-Oxoglutarate + L-Phenylalanine <=> L-Glutamate + Phenylpyruvate  (cytosol)
   Genes: EABAIN_00200 or EABAIN_00975 or EABAIN_10010
   MetaNetX MNXR102631

2. L-Tyrosine:2-oxoglutarate aminotransferase, EC 2.6.1.1
   2-Oxoglutarate + L-Tyrosine <=> L-Glutamate + p-hydroxyphenylpyruvate  (cytosol)
   Genes: EABAIN_00200 or EABAIN_00975 or EABAIN_10010
   KEGG R00734; MetaNetX MNXR105000

3. L-arogenate:2-oxoglutarate aminotransferase, EC 2.6.1.78
   Oxaloacetate + Pretyrosine <=> L-Aspartate + Prephenate  (cytosol)
   Genes: EABAIN_00200 or EABAIN_10010
   KEGG R01731; MetaNetX MNXR107146

4. pseudotropine:NADP+ 3-oxidoreductase, EC 1.1.1.206
   NADP + Tropine <=> H+ + NADPH + Tropinone  (cytosol)
   Genes: EABAIN_04195
   KEGG R02832, R06734; MetaNetX MNXR107761

5. pseudotropine:NADP+ 3-oxidoreductase, EC 1.1.1.206
   H+ + NADPH + Tropinone <=> NADP + Pseudotropine  (cytosol)
   Genes: EABAIN_04195
   KEGG R02832, R06734; MetaNetX MNXR107761

Genes: EABAIN_00200, EABAIN_00975, EABAIN_10010, EABAIN_04195

Subsystem: tropane alkaloids biosynthesis